1816695.3 (emmamglass/ProbioticsAndWomensHealth), a genome-scale metabolic model of Bacillus tuaregi: subsystems with one or two reactions
The model file names no subsystems; reactions are grouped by the subsystem or pathway that their identifiers have in BiGG, VMH, KEGG or MetaCyc, so a group may be only a fragment of its pathway.
Gene identifiers with a prefix, such as bfm:BP422_06270, appear to be sequence matches in KEGG and can belong to other species.

Biosynthesis of unsaturated fatty acids
1. rxn07573, EC 1.1.1.-
   3-Oxostearoyl-CoA + NADPH + H+ <=> 3-Hydroxystearoyl-CoA + NADP  (cytosol)
   Genes: bfm:BP422_06270 or pof:GS400_03325 or bon:A361_09500 or ppt:PPS_3367 or cyj:Cyan7822_5755 or dwd:DSCW_59070 or bcir:C2I06_14400 or pasa:BAOM_0809 or bmet:BMMGA3_06460 or dwd:DSCW_59060 or vim:GWK91_15690

Ether lipid metabolism
1. R07385, EC 3.1.4.4
   Plasmenylethanolamine + H2O <=> Aminoethanol + 2-Acyl-1-(1-alkenyl)-sn-glycero-3-phosphate + H+  (cytosol)
   Genes: haz:A9404_11240 or abf:AMK58_13190 or mbur:EQU24_13555

glycerol degradation V
1. Phosphoenolpyruvate:glycerone phosphotransferase, EC 2.7.1.121
   Phosphoenolpyruvate + Glycerone => Glycerone-phosphate + Pyruvate  (cytosol)
   Genes: aua:M673_19535 or shv:AAT16_04285 or cub:BJK06_17685 or shv:AAT16_04290 or cbut:ATN24_18650 or cai:Caci_1098 or alf:CFBP5473_16445

pyruvate fermentation to acetate and lactate I
1. Pyruvate Dehydrogenase, EC 1.2.1.-, 1.2.1.M10, 1.2.4.1
   NAD + CoA + Pyruvate <=> NADH + CO2 + Acetyl-CoA  (cytosol)
   Genes: bon:A361_08790 or dca:Desca_0775 or nmk:CHR53_08905 or bon:A361_08800 or srq:SR187_8355 or leo:AMK43_02720 or cfm:BJL90_08110 or bmet:BMMGA3_11330 or bmet:BMMGA3_05300 or vmo:VMUT_1161 or cfm:BJL90_08115

Butirosin and neomycin biosynthesis
1. FMNH2:NAD+ oxidoreductase, EC 1.5.1.-, 1.5.1.29, 1.5.1.39
   FMNH2 + NAD <=> FMN + NADH + H+  (cytosol)
   Genes: buo:BRPE64_CCDS02020 or pasa:BAOM_2239
2. FMN reductase, EC 1.5.1.-, 1.5.1.29, 1.5.1.38
   NADPH + FMN + H+ <=> NADP + FMNH2  (cytosol)
   Genes: pasa:BAOM_2239 or bon:A361_06395 or ppsc:EHS13_25555

Lipopolysaccharide biosynthesis
1. 3-Deoxy-Manno-Octulosonate-8-Phosphatase, EC 3.1.3.45
   3-Deoxy-D-manno-octulosonate8-phosphate + H2O => Phosphate + KDO  (cytosol)
   Genes: pbd:PBOR_28920
2. CTP:3-deoxy-D-manno-octulosonate cytidylyltransferase, EC 2.7.7.38
   CTP + KDO => CMP-KDO + PPi + H+  (cytosol)
   Genes: lyj:FKV23_08795

Arachidonic acid metabolism
1. Glutathione: 15-HPETE oxidoreductase, EC 1.11.1.9
   15(S)-HPETE + 2 GSH => Oxidized glutathione + 15(S)-HETE + H2O  (cytosol)
   Genes: prt:AUC31_10255 or cml:BN424_3492 or baci:B1NLA3E_09095
2. Glutathione: 5-HPETE oxidoreductase, EC 1.11.1.9
   5(S)-HPETE + 2 GSH => 5-HETE + H2O + Oxidized glutathione  (cytosol)
   Genes: prt:AUC31_10255 or cml:BN424_3492 or baci:B1NLA3E_09095

superpathway of cytosolic glycolysis (plants), pyruvate dehydrogenase and TCA cycle
1. 2-Oxoglutarate dehydrogenase complex, EC 1.2.1.M9, 1.2.4.2, 1.8.1.4
   NAD + CoA + 2-Oxoglutarate <=> NADH + CO2 + Succinyl-CoA  (cytosol)
   Genes: nmk:CHR53_08905 or bmet:BMMGA3_11330 or cfm:BJL90_08115

Naphthalene degradation
1. Alcohol:Nad+ Oxidoreductase, EC 1.1.1.1
   (2-Naphthyl)methanol + NAD <=> 2-Naphthaldehyde + NADH + H+  (cytosol)
   Genes: gmc:GY4MC1_3461 or aamy:GFC30_272 or efl:EF62_0496 or beo:BEH_25310 or btro:FJR70_10400 or baci:B1NLA3E_10145 or aamy:GFC30_353 or agn:AFK25_14395
2. 1-Hydroxymethylnaphthalene:Nad+ Oxidoreductase, EC 1.1.1.1
   1-Naphthalenemethanol + NAD <=> 1-Naphthaldehyde + NADH + H+  (cytosol)
   Genes: gmc:GY4MC1_3461 or aamy:GFC30_272 or efl:EF62_0496 or beo:BEH_25310 or btro:FJR70_10400 or baci:B1NLA3E_10145 or aamy:GFC30_353 or agn:AFK25_14395

Clavulanic acid biosynthesis
1. clavulanate:NADP+ oxidoreductase
   Clavulanate-9-aldehyde + NADPH + H+ <=> Clavulanate + NADP  (cytosol)
   Genes: strp:F750_6333

Phenylpropanoid biosynthesis
1. Beta-D-Glucosyl-2-Coumarinate Glucohydrolase, EC 3.2.1.21
   beta-D-Glucosyl-2-coumarinate + H2O <=> beta-D-Glucose + 2-Coumarinate  (cytosol)
   Genes: now:GBF35_11770
2. S-Adenosyl-L-Methionine:Caffeoyl-Coa 3-O-Methyltransferase, EC 2.1.1.104
   5-Hydroxyferuloyl-CoA + S-Adenosyl-L-methionine <=> Sinapoyl-CoA + S-Adenosyl-homocysteine + H+  (cytosol)
   Genes: bce:BC4378

trehalose degradation I (low osmolarity)
1. R06113, EC 3.2.1.122, 3.2.1.93
   H2O + Trehalose 6-phosphate <=> beta-D-Glucose 6-phosphate + beta-D-Glucose  (cytosol)
   Genes: apak:AP3564_01900 or bacq:DOE78_24400 or acit:HPK19_17680 or bcir:C2I06_20420 or elp:P12B_c3817

acetyl-CoA fermentation to butanoate II
1. (S)-3-Hydroxybutanoyl-CoA:NADP+ oxidoreductase, EC 1.1.1.157, 1.1.1.36
   3-Hydroxybutanoyl-CoA + NADP <=> NADPH + H+ + Acetoacetyl-CoA  (cytosol)
   Genes: stk:STP_1831 or jda:BW727_101413 or spae:E2C16_04415 or gst:HW35_09280

cyanate degradation
1. Carbonic acid hydro-lyase, EC 4.2.1.1
   H+ + H2CO3 <=> H2O + CO2  (cytosol)
   Genes: actn:L083_6427 or sur:STAUR_2177 or alg:AQULUS_11450 or pasa:BAOM_0670 or bmet:BMMGA3_13670

Steroid degradation
1. 3-Hydroxy-9,10-Secoandrosta-1,3,5(10)-Triene-9,17-Dione,Fmnh2:Oxygen Oxidoreductase, EC 1.14.14.12
   3-HSA + O2 + FMNH2 => 3,4-Dihydroxy-9,10-secoandrosta-1,3,5(10)-triene-9,17-dione + H2O + FMN  (cytosol)
   Genes: tro:trd_A0928
2. Androsta-1,4-Diene-3,17-Dione,Nadh:Oxygen Oxidoreductase (9Alpha-Hydroxylating), EC 1.14.13.142
   1,4-Androstadiene-3,17-dione + NADH + O2 + H+ => 9alpha-Hydroxyandrosta-1,4-diene-3,17-dione + H2O + NAD  (cytosol)
   Genes: mmc:Mmcs_3712

Aminoacyl-tRNA biosynthesis
1. Glu-Trna(Gln):L-Glutamine Amido-Ligase(Adp-Forming), EC 6.3.5.7
   Glu-tRNA(Gln) + H2O + ATP + L-Glutamine <=> Gln-tRNA(Gln) + ADP + Phosphate + L-Glutamate + H+  (cytosol)
   Genes: ere:EUBREC_1168 or spos:DV702_11085 or baci:B1NLA3E_01670 or gst:HW35_11820 or nmk:CHR53_02580
2. Asp-tRNA(Asn):L-glutamine amido-ligase (ADP-forming), EC 6.3.5.6
   Asn-tRNA(Asn) + ADP + Phosphate + L-Glutamate + 2 H+ <=> Asp-tRNA(Asn) + H2O + ATP + L-Glutamine  (cytosol)
   Genes: ere:EUBREC_1168 or spos:DV702_11085 or baci:B1NLA3E_01670 or gst:HW35_11820 or nmk:CHR53_02580

Ethylbenzene degradation
1. Acetophenone: carbon-dioxide ligase, EC 6.4.1.-, 6.4.1.8
   Benzoyl acetate + H+ => Acetophenone + CO2  (cytosol)
   Genes: eba:c1A200
2. R05506, EC 2.3.1.-, 2.3.1.16
   Benzoyl acetyl-CoA + CoA <=> Benzoyl-CoA + Acetyl-CoA  (cytosol)
   Genes: bif:N288_21210

superpathway of seleno-compound metabolism
1. O3-Acetyl-L-serine acetate-lyase (adding hydrogen sulfide), EC 2.5.1.47
   O-Acetyl-L-serine + Selenide <=> Selenocysteine + Acetate  (cytosol)
   Genes: nmk:CHR53_13160 or bko:CKF48_10430

Carotenoid biosynthesis
1. Lycopene Beta-Cyclase, EC 5.5.1.19
   Lycopene => gamma-Carotene  (cytosol)
   Genes: ava:Ava_4521

citrate lyase activation
1. Atp:3'-Dephospho-Coa 5-Triphosphoribosyltransferase, EC 2.4.2.52, 2.7.8.25
   Dephospho-CoA + ATP <=> 2'-(5''-triphosphoribosyl)-3'-dephospho-CoA + Adenine  (cytosol)
   Genes: auh:AWM75_07060

Biosynthesis of 12-, 14- and 16-membered macrolides
1. Dtdp-L-Mycarose:Demethyllactenocin 4'-O-Alpha-Mycarosyltransferase, EC 2.4.1.-
   dTDP-L-mycarose + Demethyllactenocin <=> dTDP + Demethylmacrocin  (cytosol)
   Genes: ag:AAD41824

C5-Branched dibasic acid metabolism
1. Itaconate--CoA ligase (ADP-forming), EC 6.2.1.5
   Itaconate + ATP + CoA <=> Itaconyl-CoA + ADP + Phosphate  (cytosol)
   Genes: nmk:CHR53_09620 or gst:HW35_16725
2. (3S)-Citramalyl-Coa Hydro-Lyase (Itaconyl-Coa-Forming), EC 4.2.1.56
   L-Citramalyl-CoA <=> H2O + Itaconyl-CoA  (cytosol)
   Genes: msy:MS53_0536

superpathway of (Kdo)2-lipid A biosynthesis
1. D-Arabinose-5-Phosphate Aldose-Ketose-Isomerase, EC 5.3.1.13
   D-Ribulose5-phosphate <=> D-Arabinose5-phosphate  (cytosol)
   Genes: cste:H3L98_06530

N-Glycan biosynthesis
1. GDPmannose:dolichyl-phosphate O-beta-D-mannosyltransferase, EC 2.4.1.83
   Dolichyl phosphate + H+ + GDP-mannose <=> Dolichyl phosphate D-mannose + GDP  (cytosol)
   Genes: mag:amb1082

beta-alanine biosynthesis II
1. Propionate--Coa Ligase, EC 6.2.1.1, 6.2.1.17
   ATP + CoA + Propionate => PPi + AMP + H+ + Propionyl-CoA  (cytosol)
   Genes: beo:BEH_13060 or bon:A361_22375 or mrb:Mrub_1301 or bon:A361_22445 or baci:B1NLA3E_03080

unsaturated, even numbered fatty acid beta-oxidation
1. Atech2, EC 4.2.1.119, 4.2.1.17, 4.2.1.55
   3-Hydroxybutanoyl-CoA <=> H2O + Crotonyl-CoA  (cytosol)
   Genes: dex:HWD60_13890

Fluorobenzoate degradation
1. 5-fluoromuconolactone lactonohydrolase, EC 3.1.1.45
   5-Fluoromuconolactone + H2O <=> F- + 2 H+ + Maleylacetate  (cytosol)
   Genes: ccro:CMC5_072730
2. 4-fluoromuconolactone lactonohydrolase, EC 3.1.1.45
   4-Fluoromuconolactone + H2O <=> 2 H+ + F- + Maleylacetate  (cytosol)
   Genes: ccro:CMC5_072730

Penicillin and cephalosporin biosynthesis
1. Cephalosporin-C acetylhdrolase, EC 3.1.1.41
   Cephalosporin C + H2O <=> Deacetylcephalosporin C + Acetate + H+  (cytosol)
   Genes: fgg:FSB75_00225

enterobacterial common antigen biosynthesis
1. Udp-N-Acetyl-D-Glucosamine:Undecaprenyl-Phosphate N-Acetyl-D-Glucosamine Phosphotransferase, EC 2.7.8.33
   UDP-N-acetylglucosamine + Undecaprenylphosphate <=> Undecaprenyl diphospho N-acetyl-glucosamine + UMP  (cytosol)
   Genes: dti:Desti_2538 or bif:N288_22150

Steroid biosynthesis
1. Farnesyl-diphosphate:farnesyl-diphosphate farnesyltransferase, EC 2.5.1.-, 2.5.1.103, 2.5.1.21
   2 Farnesyldiphosphate => PPi + H+ + Presqualene diphosphate  (cytosol)
   Genes: meku:HUW50_23320
2. SQS, EC 1.3.1.96, 2.5.1.21
   Presqualene diphosphate + NADPH => Supraene + NADP + PPi  (cytosol)
   Genes: meku:HUW50_23320

superpathway of ergosterol biosynthesis I
1. Farnesyl-diphosphate farnesyltransferase, EC 2.5.1.21
   NADPH + 2 Farnesyldiphosphate => NADP + 2 PPi + H+ + Supraene  (cytosol)
   Genes: meku:HUW50_23320

molybdenum cofactor biosynthesis
1. ATP:molybdopterin adenylyltransferase, EC 2.7.7.75
   Molybdopterin + ATP <=> 5'-O-{[({[(5aR,8R,9aR)-2-amino-4-oxo-6-sulfanyl-7-sulfido-3,5,5a,8,9a,10-hexahydro-4H-pyrano[3,2-g]pteridin-8-yl]methoxy}phosphinato)oxy]phosphinato}adenosine + PPi  (cytosol)
   Genes: nmk:CHR53_21340
2. Adenylyl-Molybdopterin:Molybdate Molybdate Transferase (Amp-Forming), EC 2.10.1.1
   Molybdate + 5'-O-{[({[(5aR,8R,9aR)-2-amino-4-oxo-6-sulfanyl-7-sulfido-3,5,5a,8,9a,10-hexahydro-4H-pyrano[3,2-g]pteridin-8-yl]methoxy}phosphinato)oxy]phosphinato}adenosine + H+ <=> Mo-molybdopterin + H2O + AMP  (cytosol)
   Genes: baci:B1NLA3E_21805 or vsa:VSAL_I1397 or lxl:KDY119_02433 or sfu:Sfum_0615 or dsa:Desal_3184 or aai:AARI_04680 or iva:Isova_2221 or bacq:DOE78_06445

base-degraded thiamine salvage
1. 4-amino-5-aminomethyl-2-methylpyrimidine aminohydrolase, EC 3.5.99.2
   NH3 + Toxopyrimidine => (4-amino-2-methylpyrimidin-5-yl)methanaminium + H2O + H+  (cytosol)
   Genes: bcoh:BC6307_08640

Phosphonate and phosphinate metabolism
1. (2-Aminoethyl)phosphonate:pyruvate aminotransferase, EC 2.6.1.37
   Ciliatine + Pyruvate <=> Phosphonoacetaldehyde + L-Alanine  (cytosol)
   Genes: ppy:PPE_04393

S-methyl-5'-thioadenosine degradation III
1. S-Methyl-5'-Thioadenosine Amidohydrolase, EC 3.5.4.31
   H2O + H+ + 5-Methylthioadenosine <=> 5'-Deoxy-5'-methylthioinosine + NH3  (cytosol)
   Genes: fre:Franean1_2283

Caprolactam degradation
1. epsilon-Caprolactone lactonohydrolase, EC 3.1.1.-, 3.1.1.17
   2-Oxepanone + H2O => 6-Hydroxyhexanoate + H+  (cytosol)
   Genes: lmoi:VV02_16325

Retinol metabolism
1. Retinol Dehydrogenase, EC 1.1.1.1, 1.1.1.105
   Retinol + NAD <=> Retinal + NADH + H+  (cytosol)
   Genes: efl:EF62_0496 or beo:BEH_25310 or btro:FJR70_10400 or aamy:GFC30_353

Sphingolipid metabolism
1. Sulfatide sulfohydrolase, EC 3.1.6.1, 3.1.6.8
   Sulfatide + H2O <=> Cerebroside + Sulfate + H+  (cytosol)
   Genes: cmag:CBW24_06020 or vir:X953_15095

Steroid hormone biosynthesis
1. Estrone 3-sulfate sulfohydrolase, EC 3.1.6.1, 3.1.6.2
   Estrone 3-sulfate + H2O => Estrone + Sulfate + H+  (cytosol)
   Genes: cmag:CBW24_06020 or vir:X953_15095

Biosynthesis of ansamycins
1. 1-deoxy-1-imino-D-erythrose 4-phosphate synthase, EC 2.2.1.1
   Aminofructose 6-phosphate + ribose-5-phosphate <=> Iminoerythrose 4-phosphate + Sedoheptulose7-phosphate  (cytosol)
   Genes: bon:A361_10370 or baci:B1NLA3E_01410 or vil:CFK37_15400

Tetracycline biosynthesis
1. 6-methylpretetramide,NADPH:oxygen oxidoreductase (4-hydroxylating), EC 1.14.-.-, 1.14.13.232
   6-Methylpretetramide + NADPH + O2 + H+ => 4-Hydroxy-6-methylpretetramide + H2O + NADP  (cytosol)
   Genes: kau:B6264_18485

ribose phosphorylation
1. D-Ribose Pyranase, EC 5.-.-.-, 5.4.99.-, 5.4.99.62
   Ribose <=> beta-D-Ribofuranose  (cytosol)
   Genes: gst:HW35_04855

Lipoic acid metabolism
1. ATP:lipoate adenylyltransferase, EC 2.7.7.63
   ATP + (R)-Lipoic acid => PPi + Lipoyl-AMP  (cytosol)
   Genes: chy:CHY_0495 or gst:HW35_15000
2. rxn07585, EC 2.7.7.63
   Lipoyl-AMP + Apoprotein <=> AMP + 2 H+ + Protein N6-(lipoyl)lysine  (cytosol)
   Genes: chy:CHY_0495 or gst:HW35_15000

Glycosphingolipid biosynthesis - ganglio series
1. N-Acetyl-D-galactosaminyl-(N-acetylneuraminyl)-D-galactosyl-D- glucosylceramide N-acetylhexosaminohydrolase, EC 3.2.1.52
   GM2 + H2O <=> N-Acetyl-beta-D-galactosamine + GM3  (cytosol)
   Genes: gdj:Gdia_1396

DDT degradation
1. rxn03772
   DDE + O2 => 1,1-Dichloro-2-(dihydroxy-4'-chlorophenyl)-2-(4'- chlorophenyl)ethylene  (cytosol)
   Genes: pna:Pnap_4151

Sesquiterpenoid and triterpenoid biosynthesis
1. squalene mutase (cyclizing), EC 4.2.1.129
   H2O + Supraene => 22-Hopanol  (cytosol)
   Genes: ppd:Ppro_1189
2. squalene mutase (cyclizing), EC 5.4.99.17
   Supraene => Diploptene  (cytosol)
   Genes: ppd:Ppro_1189

Carbon fixation pathways in prokaryotes
1. Propanoyl-Coa:Nadp+ 2-Oxidoreductase, Nucleus, EC 1.3.1.-, 1.3.1.84
   NADP + Propionyl-CoA <=> NADPH + H+ + Acrylyl-CoA  (cytosol)
   Genes: bmet:BMMGA3_06880 or niy:FQ775_13560

superpathway of phospholipid biosynthesis I (bacteria)
1. Acyl-Coa:Sn-Glycerol-3-Phosphate 1-O-Acyltransferase, EC 2.3.1.15
   strcoa + Glycerol-3-phosphate <=> 1-octadecanoyl-sn-glycerol 3-phosphate + CoA  (cytosol)

L-methionine biosynthesis IV (archaea)
1. rxn41427_c, EC 2.8.1.m
   3 H+ + H2S + L-Aspartate4-semialdehyde + 2 Reduced-ferredoxins <=> H2O + Homocysteine + 2 Oxidized-ferredoxins  (cytosol)

iron reduction and absorption
1. RXN-9458.ce
   2 Fe2+ [extracellular] <=> 2 Fe2+ [cytosol]

L-lysine biosynthesis I
1. L-Aspartate-4-Semialdehyde Hydro-Lyase (Adding Pyruvate And Cyclizing), EC 4.2.1.52
   Pyruvate + L-Aspartate4-semialdehyde => Dihydrodipicolinate + 2 H2O + H+  (cytosol)

nitrate reduction I (denitrification)
1. Trans-Rxn0-239.Cp
   Nitrite [extracellular] + Nitrate [extracellular] <=> Nitrite [cytosol] + Nitrate [cytosol]

1,3-propanediol biosynthesis (engineered)
1. D-glucose transport in via proton symport
   D-Glucose [extracellular] + H+ [extracellular] <=> D-Glucose [cytosol] + H+ [cytosol]